filtered-Reactions.tbl (DriesClose/Validation-PaRMMoSaHN): thiamine diphosphate biosynthesis IV (eukaryotes)
Organism: an organism or community that the file does not name
4 reactions and 1 gene.

- ATP + Thiamin => H+ + TPP + AMP in the cytosol. ATP:thiamine diphosphotransferase (EC 2.7.6.2), no gene assigned.
- TPP + ATP => ADP + Thiamin triphosphate in the cytosol. ATP:thiamine-diphosphate phosphotransferase (EC 2.7.6.2), no gene assigned.
- 4-Methyl-5--2-phosphoethyl-thiazole + 4-Amino-2-methyl-5-diphosphomethylpyrimidine => PPi + Thiamine phosphate in the cytosol. 2-methyl-4-amino-5-hydroxymethylpyrimidine-diphosphate:4-methyl-5-(2-phosphoethyl)-thiazole 2-methyl-4-aminopyridine-5-methenyltransferase (EC 2.5.1.3), encoded by MAHDIM_07205.
- H+ + 4-Amino-2-methyl-5-diphosphomethylpyrimidine + 2-(2-Carboxy-4-methylthiazol-5-yl)ethyl phosphate => PPi + CO2 + Thiamine phosphate in the cytosol. thiamine-phosphate diphosphorylase (EC 2.5.1.3), encoded by MAHDIM_07205.